One subsystem of 355277.4.JB197 (O2U/Lepto-Gluc-Metab), a genome-scale metabolic model of an organism or community that the file does not name: 3 reactions.
The model file names no subsystems; reactions are grouped by the subsystem or pathway that their identifiers have in BiGG, VMH, KEGG or MetaCyc, so a group may be only a fragment of its pathway.

1. Acyl-Coa:Sn-Glycerol-3-Phosphate 1-O-Acyltransferase, EC 2.3.1.15
   Glycerol-3-phosphate + strcoa => CoA + 1-octadecanoyl-sn-glycerol 3-phosphate  (cytosol)

2. 1-Acylglycerolphosphate Acyltransferase, EC 2.3.1.51
   1-octadecanoyl-sn-glycerol 3-phosphate + strcoa => (2R)-2,3-bis(octadecanoyloxy)propyl phosphate + CoA  (cytosol)

3. Cytidine Diphosphoglyceride Pyrophosphorylase, EC 2.7.7.41
   CTP + (2R)-2,3-bis(octadecanoyloxy)propyl phosphate => PPi + CDP-1,2-dioctadecanoylglycerol  (cytosol)

Subsystem: superpathway of phospholipid biosynthesis I (bacteria)